One subsystem of 1235997.0 (lanl/friendlyNets), a genome-scale metabolic model of Hydrobacter penzbergensis: 60 reactions and 41 genes.
The model file names no subsystems; reactions are grouped by the subsystem or pathway that their identifiers have in BiGG, VMH, KEGG or MetaCyc, so a group may be only a fragment of its pathway.

reaction | equation | compartment | EC | gene rule | PMID
XTP pyrophosphohydrolase | XTP + H2O → XMP + PPi + 2 H+ | cytosol | 3.6.1.-, 3.6.1.19, 3.6.1.66 | SDX66533.1 | -
Xanthosine-5'-phosphate:L-glutamine amido-ligase (AMP-forming) | H2O + ATP + L-Glutamine + XMP → PPi + AMP + L-Glutamate + 3 H+ + GMP | cytosol | 6.3.5.2 | SDX61346.1 or SDX61346.1 | -
Guanosine 5'-monophosphate phosphohydrolase | GMP + H2O → Guanosine + Phosphate | cytosol | 3.1.3.5 | SDX61191.1 or SDW48203.1 or SDW14989.1 or SDX23230.1 | -
guanosine:phosphate alpha-D-ribosyltransferase | Phosphate + Guanosine ⇌ Guanine + Ribose 1-phosphate | cytosol | 2.4.2.1, 2.4.2.15 | SDW08644.1 or SDX67995.1 | -
GMP:diphosphate 5-phospho-alpha-D-ribosyltransferase | PRPP + Guanine → PPi + H+ + GMP | cytosol | 2.4.2.22, 2.4.2.7, 2.4.2.8 | SDW24050.1 | -
ATP:GMP phosphotransferase | ATP + H+ + GMP ⇌ ADP + GDP | cytosol | 2.7.4.8 | SDX57105.1 | -
Deoxyguanosine:orthophosphate ribosyltransferase | Phosphate + Deoxyguanosine ⇌ Guanine + deoxyribose-1-phosphate | cytosol | 2.4.2.1, 2.4.2.4 | SDW08644.1 or SDX67995.1 | -
Deoxyadenosine:orthophosphate ribosyltransferase | Phosphate + Deoxyadenosine ⇌ deoxyribose-1-phosphate + Adenine | cytosol | 2.4.2.1 | SDW08644.1 or SDX67995.1 | -
Adenine aminohydrolase | H2O + H+ + Adenine → NH3 + HYXN | cytosol | 3.5.4.2 | SDX11820.1 | -
IMP:diphosphate phospho-D-ribosyltransferase | PRPP + HYXN → IMP + PPi + H+ | cytosol | 2.4.2.8 | SDW24050.1 | -
IMP:L-aspartate ligase (GDP-forming) | GTP + L-Aspartate + IMP → Phosphate + GDP + 2 H+ + Adenylosuccinate | cytosol | 6.3.4.4 | SDW94183.1 | -
N6-(1,2-dicarboxyethyl)AMP AMP-lyase (fumarate-forming) | Adenylosuccinate ⇌ AMP + Fumarate | cytosol | 4.3.2.2 | SDW09235.1 or SDW09235.1 | -
1-(5'-Phosphoribosyl)-5-amino-4-(N-succinocarboxamide)-imidazole AMP-lyase | SAICAR ⇌ H+ + Fumarate + AICAR | cytosol | 4.3.2.2 | SDW09235.1 | -
10-Formyltetrahydrofolate:5'-phosphoribosyl-5-amino-4-imidazolecarboxamide formyltransferase | 10-Formyltetrahydrofolate + AICAR ⇌ Tetrahydrofolate + FAICAR | cytosol | 2.1.2.3 | SDX44365.1 | -
10-Formyltetrahydrofolate:5'-phosphoribosylglycinamide formyltransferase | 10-Formyltetrahydrofolate + GAR ⇌ H+ + Tetrahydrofolate + N-Formyl-GAR | cytosol | 2.1.2.2 | SDW75877.1 | -
5'-Phosphoribosylformylglycinamide:L-glutamine amido-ligase (ADP-forming) | H2O + ATP + L-Glutamine + N-Formyl-GAR → ADP + Phosphate + L-Glutamate + H+ + 5'-Phosphoribosylformylglycinamidine | cytosol | 6.3.5.3 | SDW33052.1 and SDW35733.1 and SDW23172.1 | -
2-(Formamido)-N1-(5-phosphoribosyl)acetamidine cyclo-ligase (ADP-forming) | 5'-Phosphoribosylformylglycinamidine + ATP → AIR + ADP + Phosphate + H+ | cytosol | 6.3.3.1 | SDW48882.1 | -
5-amino-1-(5-phospho-D-ribosyl)imidazole:carbon-dioxide ligase (ADP-forming) | ATP + H2CO3 + AIR → ADP + Phosphate + H+ + 5-phosphoribosyl-5-carboxyaminoimidazole | cytosol | 6.3.4.18 | SDX41623.1 | -
5-carboxyamino-1-(5-phospho-D-ribosyl)imidazole carboxymutase | 5-phosphoribosyl-5-carboxyaminoimidazole ⇌ 5'-Phosphoribosyl-4-carboxy-5-aminoimidazole | cytosol | 5.4.99.18 | SDW49535.1 | -
1-(5-Phosphoribosyl)-5-amino-4-carboxyimidazole:L-aspartate ligase (ADP-forming) | 5'-Phosphoribosyl-4-carboxy-5-aminoimidazole + ATP + L-Aspartate → SAICAR + ADP + Phosphate + H+ | cytosol | 6.3.2.6 | SDW47543.1 | -
IMP 1,2-hydrolase (decyclizing) | H2O + IMP ⇌ FAICAR | cytosol | 2.1.2.3, 3.5.4.10 | SDX44365.1 | -
Inosine 5'-monophosphate phosphohydrolase | H2O + IMP → Phosphate + Inosine | cytosol | 3.1.3.5, 3.1.3.99 | SDX61191.1 or SDW14989.1 or SDX23230.1 or SDW48203.1 | -
inosine:phosphate alpha-D-ribosyltransferase | Inosine + Phosphate ⇌ Ribose 1-phosphate + HYXN | cytosol | 2.4.2.1, 2.4.2.15 | SDW08644.1 or SDX67995.1 | -
Deoxyinosine:orthophosphate ribosyltransferase | Phosphate + Deoxyinosine ⇌ HYXN + deoxyribose-1-phosphate | cytosol | 2.4.2.1, 2.4.2.4 | SDW08644.1 or SDX67995.1 | -
Adenosine:phosphate alpha-D-ribosyltransferase | Phosphate + Adenosine ⇌ Adenine + Ribose 1-phosphate | cytosol | 2.4.2.1 | SDW08644.1 or SDX67995.1 | -
AMP phosphoribohydrolase | H2O + AMP ⇌ ribose-5-phosphate + Adenine | cytosol | 3.2.2.4 | SDW18187.1 | -
Xanthosine:orthophosphate ribosyltransferase | Phosphate + Xanthosine ⇌ XAN + Ribose 1-phosphate | cytosol | 2.4.2.-, 2.4.2.1 | SDW08644.1 or SDX67995.1 | -
IMP:NAD+ oxidoreductase | H2O + NAD + IMP ⇌ NADH + H+ + XMP | cytosol | 1.1.1.205 | SDW82652.1 | -
Xanthosine 5'-phosphate phosphohydrolase | H2O + XMP → Xanthosine + Phosphate | cytosol | 3.1.3.5 | SDX61191.1 or SDW48203.1 or SDW14989.1 or SDX23230.1 | -
guanosine-3',5'-bis(diphosphate) 3'-diphosphohydrolase | Guanosine 3',5'-bis(diphosphate) + H2O → PPi + GDP | cytosol | 3.1.7.2 | SDW94145.1 | -
ATP:AMP phosphotransferase | ATP + AMP + H+ ⇌ 2 ADP | cytosol | 2.7.4.3 | SDX37907.1 | -
5-phosphoribosylamine:diphosphate phospho-alpha-D-ribosyltransferase (glutamate-amidating) | H2O + L-Glutamine + PRPP → 5-Phosphoribosylamine + PPi + L-Glutamate + H+ | cytosol | 2.4.2.14 | SDX18949.1 | -
5-Phospho-D-ribosylamine:glycine ligase (ADP-forming) | ATP + Glycine + 5-Phosphoribosylamine → ADP + Phosphate + H+ + GAR | cytosol | 6.3.4.13 | SDW63351.1 | -
ATP:GDP phosphotransferase | ATP + GDP ⇌ ADP + GTP | cytosol | 2.7.4.6 | SDX32731.1 | -
Adenosine 5'-monophosphate phosphohydrolase | H2O + AMP → Phosphate + Adenosine | cytosol | 3.1.3.5 | SDX61191.1 or SDW14989.1 or SDX23230.1 | -
ATP:IDP phosphotransferase | IDP + ATP ⇌ ADP + ITP | cytosol | 2.7.4.6 | SDX32731.1 | -
Inosine 5'-triphosphate pyrophosphohydrolase | ITP + H2O → PPi + 2 H+ + IMP | cytosol | 3.6.1.-, 3.6.1.19, 3.6.1.8 | SDX66533.1 | -
ADPribose ribophosphohydrolase | ADPribose + H2O → AMP + 2 H+ + ribose-5-phosphate | cytosol | 3.6.1.-, 3.6.1.13, 3.6.1.21 | SDW47896.1 or SDW05418.1 | -
2'-Deoxyadenosine 5'-diphosphate:oxidized-thioredoxin 2'-oxidoreductase | ADP + trdrd → H2O + dADP + trdox | cytosol | 1.17.4.1 | SDW48537.1 or SDW48507.1 | -
ATP:dAMP phosphotransferase | ATP + H+ + dAMP ⇌ ADP + dADP | cytosol | 2.7.4.11, 2.7.4.3 | SDX37907.1 | -
dATP:pyruvate 2-O-phosphotransferase | Pyruvate + dATP ⇌ Phosphoenolpyruvate + H+ + dADP | cytosol | 2.7.1.40 | SDX39972.1 | -
dGTP:pyruvate 2-O-phosphotransferase | dGTP + Pyruvate ⇌ dGDP + Phosphoenolpyruvate + H+ | cytosol | 2.7.1.40 | SDX39972.1 | -
ATP:(d)GMP phosphotransferase | ATP + H+ + dGMP ⇌ ADP + dGDP | cytosol | 2.7.4.12, 2.7.4.8 | SDX57105.1 | -
ATP:dGDP phosphotransferase | ATP + dGDP ⇌ ADP + dGTP | cytosol | 2.7.4.6 | SDX32731.1 | -
2'-Deoxyguanosine 5'-triphosphate diphosphohydrolase | H2O + dGTP → PPi + 2 H+ + dGMP | cytosol | 3.6.1.-, 3.6.1.19 | SDX03541.1 | -
2'-Deoxyguanosine 5'-monophosphate phosphohydrolase | dGMP + H2O → Deoxyguanosine + Phosphate | cytosol | 3.1.3.5 | SDW48203.1 or SDX61191.1 or SDW14989.1 or SDX23230.1 | -
ATP:deoxyguanosine 5'-phosphotransferase | ATP + Deoxyguanosine → ADP + H+ + dGMP | cytosol | 2.7.1.113 | (SDW23685.1 or SDW18805.1) and (SDW23685.1 or SDW18805.1) | -
ATP:dADP phosphotransferase | ATP + dADP ⇌ ADP + dATP | cytosol | 2.7.4.6 | SDX32731.1 | -
ATP:sulfate adenylyltransferase | ATP + Sulfate → PPi + APS | cytosol | 2.7.7.4 | SDX35985.1 or SDX36020.1 | -
GTP:pyruvate 2-O-phosphotransferase | Pyruvate + GTP → GDP + Phosphoenolpyruvate + H+ | cytosol | 2.7.1.40 | SDX39972.1 | -
ATP:GTP 3'-diphosphotransferase | ATP + GTP → Guanosine 5'-triphosphate,3'-diphosphate + AMP + 2 H+ | cytosol | 2.7.6.5 | SDW94145.1 | -
GTP phosphohydrolase (vesicle-releasing) | H2O + GTP → Phosphate + GDP + H+ | cytosol | 3.6.1.15, 3.6.1.5, 3.6.5.1 | SDX11446.1 | -
GTP diphosphohydrolase (diphosphate-forming) | H2O + GTP → PPi + 2 H+ + GMP | cytosol | 3.6.1.19, 3.6.1.8 | SDX03541.1 | -
2'-Deoxyguanosine 5'-diphosphate:oxidized-thioredoxin 2'-oxidoreductase | GDP + trdrd → H2O + dGDP + trdox | cytosol | 1.17.4.1 | SDX50704.1 or SDW48537.1 or SDW48507.1 | -
ATP diphosphohydrolase (diphosphate-forming) | H2O + ATP → PPi + AMP + 2 H+ | cytosol | 3.6.1.8 | SDX03541.1 | -
ATP:dIDP phosphotransferase | dIDP + ATP ⇌ ADP + dITP | cytosol | 2.7.4.6 | SDX32731.1 | -
2'-Deoxyinosine-5'-triphosphate pyrophosphohydrolase | dITP + H2O → dIMP + PPi + 2 H+ | cytosol | 3.6.1.-, 3.6.1.19 | SDX66533.1 | -
rxn04457 | 5-Hydroxy-2-oxo-4-ureido-2,5-dihydro-1H-imidazole-5-carboxylate → (R)-Allantoin + CO2 | cytosol | - | - | -
ATP:deoxyadenosine 5'-phosphotransferase | ATP + Deoxyadenosine → dAMP + ADP + H+ | cytosol | 2.7.1.76 | (SDW23685.1 or SDW18805.1) and (SDW23685.1 or SDW18805.1) | -
2'-Deoxyadenosine 5'-monophosphate phosphohydrolase | H2O + dAMP → Phosphate + Deoxyadenosine | cytosol | 3.1.3.5 | SDW48203.1 or SDW14989.1 or SDX23230.1 or SDX61191.1 | -

Subsystem: Purine metabolism